Inositol phosphate metabolism in Saccharomyces cerevisiae S288C
Subsystem of Model Exported from COBRA Toolbox (hongzhonglu/yeast_GEM_multi_omics_analysis), a genome-scale metabolic model of Saccharomyces cerevisiae S288C. It holds 135 reactions and 15 genes.

reaction | equation | compartment | EC | gene rule | PMID
r_0073: 4PP-IP5 depyrophosphorylation to IP6 | 4-diphospho-1D-myo-inositol pentakisphosphate + H2O -> H+ + myo-inositol hexakisphosphate + phosphate | cytoplasm | - | VIP1 or DDP1 | -
r_0088: 5PP-IP5 pyrophosphorylation to 4,5-PP2-IP4 | 5-diphospho-1D-myo-inositol pentakisphosphate + 2 H+ + phosphate <-> 4,5-bis(diphospho)-1D-myo-inositol tetrakisphosphate + H2O | cytoplasm | - | VIP1 | -
r_0089: 5PP-IP5 pyrophosphorylation to 5,6-PP2-IP4 | 5-diphospho-1D-myo-inositol pentakisphosphate + 2 H+ + phosphate <-> 5,6-bis(diphospho)-1D-myo-inositol tetrakisphosphate + H2O | cytoplasm | - | VIP1 | -
r_0092: 6PP-IP5 depyrophosphorylation to IP6 | 6-diphospho-1D-myo-inositol pentakisphosphate + H2O -> H+ + myo-inositol hexakisphosphate + phosphate | cytoplasm | - | VIP1 or DDP1 | -
r_0571: inositol-1,3,4,5,6-pentakisphosphate 2-kinase | ATP + myo-inositol 1,3,4,5,6-pentakisphosphate -> ADP + H+ + myo-inositol hexakisphosphate | cytoplasm | - | IPK1 | -
r_0758: myo-inositol-1-phosphate synthase | D-glucose 6-phosphate -> 1D-myo-inositol 1-phosphate | cytoplasm | - | INO1 | -
r_0757: myo-inositol 1-phosphatase | 1D-myo-inositol 1-phosphate + H2O -> myo-inositol + phosphate | cytoplasm | - | INM2 or INM1 | -
r_2454: PI synthase (1-16:0, 2-16:1), ER membrane | CDP-diacylglycerol (1-16:0, 2-16:1) + myo-inositol -> 2 H+ + CMP + 1-phosphatidyl-1D-myo-inositol (1-16:0, 2-16:1) | cytoplasm | - | PIS1 | -
r_2455: PI synthase (1-16:1, 2-16:1), ER membrane | CDP-diacylglycerol (1-16:1, 2-16:1) + myo-inositol -> 2 H+ + CMP + 1-phosphatidyl-1D-myo-inositol (1-16:1, 2-16:1) | cytoplasm | - | PIS1 | -
r_2456: PI synthase (1-18:0, 2-16:1), ER membrane | CDP-diacylglycerol (1-18:0, 2-16:1) + myo-inositol -> 2 H+ + CMP + 1-phosphatidyl-1D-myo-inositol (1-18:0, 2-16:1) | cytoplasm | - | PIS1 | -
r_2457: PI synthase (1-18:1, 2-16:1), ER membrane | CDP-diacylglycerol (1-18:1, 2-16:1) + myo-inositol -> 2 H+ + CMP + 1-phosphatidyl-1D-myo-inositol (1-18:1, 2-16:1) | cytoplasm | - | PIS1 | -
r_2458: PI synthase (1-16:0, 2-18:1), ER membrane | CDP-diacylglycerol (1-16:0, 2-18:1) + myo-inositol -> 2 H+ + CMP + 1-phosphatidyl-1D-myo-inositol (1-16:0, 2-18:1) | cytoplasm | - | PIS1 | -
r_2459: PI synthase (1-16:1, 2-18:1), ER membrane | CDP-diacylglycerol (1-16:1, 2-18:1) + myo-inositol -> 2 H+ + CMP + 1-phosphatidyl-1D-myo-inositol (1-16:1, 2-18:1) | cytoplasm | - | PIS1 | -
r_2460: PI synthase (1-18:0, 2-18:1), ER membrane | CDP-diacylglycerol (1-18:0, 2-18:1) + myo-inositol -> 2 H+ + CMP + 1-phosphatidyl-1D-myo-inositol (1-18:0, 2-18:1) | cytoplasm | - | PIS1 | -
r_2461: PI synthase (1-18:1, 2-18:1), ER membrane | CDP-diacylglycerol (1-18:1, 2-18:1) + myo-inositol -> 2 H+ + CMP + 1-phosphatidyl-1D-myo-inositol (1-18:1, 2-18:1) | cytoplasm | - | PIS1 | -
r_2860: PI 4-P 5-kinase (1-16:0, 2-16:1), nucleus | ATP + H+ + 1-phosphatidyl-1D-myo-inositol 4-phosphate (1-16:0, 2-16:1) -> ADP + 1-phosphatidyl-1D-myo-inositol 4,5-bisphosphate (1-16:0, 2-16:1) | cytoplasm | - | MSS4 | -
r_2861: PI 4-P 5-kinase (1-16:1, 2-16:1), nucleus | ATP + H+ + 1-phosphatidyl-1D-myo-inositol 4-phosphate (1-16:1, 2-16:1) -> ADP + 1-phosphatidyl-1D-myo-inositol 4,5-bisphosphate (1-16:1, 2-16:1) | cytoplasm | - | MSS4 | -
r_2862: PI 4-P 5-kinase (1-18:0, 2-16:1), nucleus | ATP + H+ + 1-phosphatidyl-1D-myo-inositol 4-phosphate (1-18:0, 2-16:1) -> ADP + 1-phosphatidyl-1D-myo-inositol 4,5-bisphosphate (1-18:0, 2-16:1) | cytoplasm | - | MSS4 | -
r_2863: PI 4-P 5-kinase (1-18:1, 2-16:1), nucleus | ATP + H+ + 1-phosphatidyl-1D-myo-inositol 4-phosphate (1-18:1, 2-16:1) -> ADP + 1-phosphatidyl-1D-myo-inositol 4,5-bisphosphate (1-18:1, 2-16:1) | cytoplasm | - | MSS4 | -
r_2864: PI 4-P 5-kinase (1-16:0, 2-18:1), nucleus | ATP + H+ + 1-phosphatidyl-1D-myo-inositol 4-phosphate (1-16:0, 2-18:1) -> ADP + 1-phosphatidyl-1D-myo-inositol 4,5-bisphosphate (1-16:0, 2-18:1) | cytoplasm | - | MSS4 | -
r_2865: PI 4-P 5-kinase (1-16:1, 2-18:1), nucleus | ATP + H+ + 1-phosphatidyl-1D-myo-inositol 4-phosphate (1-16:1, 2-18:1) -> ADP + 1-phosphatidyl-1D-myo-inositol 4,5-bisphosphate (1-16:1, 2-18:1) | cytoplasm | - | MSS4 | -
r_2866: PI 4-P 5-kinase (1-18:0, 2-18:1), nucleus | ATP + H+ + 1-phosphatidyl-1D-myo-inositol 4-phosphate (1-18:0, 2-18:1) -> ADP + 1-phosphatidyl-1D-myo-inositol 4,5-bisphosphate (1-18:0, 2-18:1) | cytoplasm | - | MSS4 | -
r_2867: PI 4-P 5-kinase (1-18:1, 2-18:1), nucleus | ATP + H+ + 1-phosphatidyl-1D-myo-inositol 4-phosphate (1-18:1, 2-18:1) -> ADP + 1-phosphatidyl-1D-myo-inositol 4,5-bisphosphate (1-18:1, 2-18:1) | cytoplasm | - | MSS4 | -
r_3128: PI 3-P phosphatase (1-16:0, 2-16:1), ER membrane | H2O + 1-phosphatidyl-1D-myo-inositol 3-phosphate (1-16:0, 2-16:1) -> 2 H+ + phosphate + 1-phosphatidyl-1D-myo-inositol (1-16:0, 2-16:1) | cytoplasm | - | SAC1 | -
r_3129: PI 3-P phosphatase (1-16:1, 2-16:1), ER membrane | H2O + 1-phosphatidyl-1D-myo-inositol 3-phosphate (1-16:1, 2-16:1) -> 2 H+ + phosphate + 1-phosphatidyl-1D-myo-inositol (1-16:1, 2-16:1) | cytoplasm | - | SAC1 | -
r_3130: PI 3-P phosphatase (1-18:0, 2-16:1), ER membrane | H2O + 1-phosphatidyl-1D-myo-inositol 3-phosphate (1-18:0, 2-16:1) -> 2 H+ + phosphate + 1-phosphatidyl-1D-myo-inositol (1-18:0, 2-16:1) | cytoplasm | - | SAC1 | -
r_3131: PI 3-P phosphatase (1-18:1, 2-16:1), ER membrane | H2O + 1-phosphatidyl-1D-myo-inositol 3-phosphate (1-18:1, 2-16:1) -> 2 H+ + phosphate + 1-phosphatidyl-1D-myo-inositol (1-18:1, 2-16:1) | cytoplasm | - | SAC1 | -
r_3132: PI 3-P phosphatase (1-16:0, 2-18:1), ER membrane | H2O + 1-phosphatidyl-1D-myo-inositol 3-phosphate (1-16:0, 2-18:1) -> 2 H+ + phosphate + 1-phosphatidyl-1D-myo-inositol (1-16:0, 2-18:1) | cytoplasm | - | SAC1 | -
r_3133: PI 3-P phosphatase (1-16:1, 2-18:1), ER membrane | H2O + 1-phosphatidyl-1D-myo-inositol 3-phosphate (1-16:1, 2-18:1) -> 2 H+ + phosphate + 1-phosphatidyl-1D-myo-inositol (1-16:1, 2-18:1) | cytoplasm | - | SAC1 | -
r_3134: PI 3-P phosphatase (1-18:0, 2-18:1), ER membrane | H2O + 1-phosphatidyl-1D-myo-inositol 3-phosphate (1-18:0, 2-18:1) -> 2 H+ + phosphate + 1-phosphatidyl-1D-myo-inositol (1-18:0, 2-18:1) | cytoplasm | - | SAC1 | -
r_3135: PI 3-P phosphatase (1-18:1, 2-18:1), ER membrane | H2O + 1-phosphatidyl-1D-myo-inositol 3-phosphate (1-18:1, 2-18:1) -> 2 H+ + phosphate + 1-phosphatidyl-1D-myo-inositol (1-18:1, 2-18:1) | cytoplasm | - | SAC1 | -
r_3136: PI 3-P phosphatase (1-16:0, 2-16:1), Golgi membrane | H2O + 1-phosphatidyl-1D-myo-inositol 3-phosphate (1-16:0, 2-16:1) -> phosphate + 2 H+ + 1-phosphatidyl-1D-myo-inositol (1-16:0, 2-16:1) | cytoplasm | - | SAC1 | -
r_3137: PI 3-P phosphatase (1-16:1, 2-16:1), Golgi membrane | H2O + 1-phosphatidyl-1D-myo-inositol 3-phosphate (1-16:1, 2-16:1) -> phosphate + 2 H+ + 1-phosphatidyl-1D-myo-inositol (1-16:1, 2-16:1) | cytoplasm | - | SAC1 | -
r_3138: PI 3-P phosphatase (1-18:0, 2-16:1), Golgi membrane | H2O + 1-phosphatidyl-1D-myo-inositol 3-phosphate (1-18:0, 2-16:1) -> phosphate + 2 H+ + 1-phosphatidyl-1D-myo-inositol (1-18:0, 2-16:1) | cytoplasm | - | SAC1 | -
r_3139: PI 3-P phosphatase (1-18:1, 2-16:1), Golgi membrane | H2O + 1-phosphatidyl-1D-myo-inositol 3-phosphate (1-18:1, 2-16:1) -> phosphate + 2 H+ + 1-phosphatidyl-1D-myo-inositol (1-18:1, 2-16:1) | cytoplasm | - | SAC1 | -
r_3140: PI 3-P phosphatase (1-16:0, 2-18:1), Golgi membrane | H2O + 1-phosphatidyl-1D-myo-inositol 3-phosphate (1-16:0, 2-18:1) -> phosphate + 2 H+ + 1-phosphatidyl-1D-myo-inositol (1-16:0, 2-18:1) | cytoplasm | - | SAC1 | -
r_3141: PI 3-P phosphatase (1-16:1, 2-18:1), Golgi membrane | H2O + 1-phosphatidyl-1D-myo-inositol 3-phosphate (1-16:1, 2-18:1) -> phosphate + 2 H+ + 1-phosphatidyl-1D-myo-inositol (1-16:1, 2-18:1) | cytoplasm | - | SAC1 | -
r_3142: PI 3-P phosphatase (1-18:0, 2-18:1), Golgi membrane | H2O + 1-phosphatidyl-1D-myo-inositol 3-phosphate (1-18:0, 2-18:1) -> phosphate + 2 H+ + 1-phosphatidyl-1D-myo-inositol (1-18:0, 2-18:1) | cytoplasm | - | SAC1 | -
r_3143: PI 3-P phosphatase (1-18:1, 2-18:1), Golgi membrane | H2O + 1-phosphatidyl-1D-myo-inositol 3-phosphate (1-18:1, 2-18:1) -> phosphate + 2 H+ + 1-phosphatidyl-1D-myo-inositol (1-18:1, 2-18:1) | cytoplasm | - | SAC1 | -
r_3160: PI 4-P phosphatase (1-16:0, 2-16:1), ER membrane | H2O + 1-phosphatidyl-1D-myo-inositol 4-phosphate (1-16:0, 2-16:1) -> 2 H+ + phosphate + 1-phosphatidyl-1D-myo-inositol (1-16:0, 2-16:1) | cytoplasm | - | SAC1 | -
r_3161: PI 4-P phosphatase (1-16:1, 2-16:1), ER membrane | H2O + 1-phosphatidyl-1D-myo-inositol 4-phosphate (1-16:1, 2-16:1) -> 2 H+ + phosphate + 1-phosphatidyl-1D-myo-inositol (1-16:1, 2-16:1) | cytoplasm | - | SAC1 | -
r_3162: PI 4-P phosphatase (1-18:0, 2-16:1), ER membrane | H2O + 1-phosphatidyl-1D-myo-inositol 4-phosphate (1-18:0, 2-16:1) -> 2 H+ + phosphate + 1-phosphatidyl-1D-myo-inositol (1-18:0, 2-16:1) | cytoplasm | - | SAC1 | -
r_3163: PI 4-P phosphatase (1-18:1, 2-16:1), ER membrane | H2O + 1-phosphatidyl-1D-myo-inositol 4-phosphate (1-18:1, 2-16:1) -> 2 H+ + phosphate + 1-phosphatidyl-1D-myo-inositol (1-18:1, 2-16:1) | cytoplasm | - | SAC1 | -
r_3164: PI 4-P phosphatase (1-16:0, 2-18:1), ER membrane | H2O + 1-phosphatidyl-1D-myo-inositol 4-phosphate (1-16:0, 2-18:1) -> 2 H+ + phosphate + 1-phosphatidyl-1D-myo-inositol (1-16:0, 2-18:1) | cytoplasm | - | SAC1 | -
r_3165: PI 4-P phosphatase (1-16:1, 2-18:1), ER membrane | H2O + 1-phosphatidyl-1D-myo-inositol 4-phosphate (1-16:1, 2-18:1) -> 2 H+ + phosphate + 1-phosphatidyl-1D-myo-inositol (1-16:1, 2-18:1) | cytoplasm | - | SAC1 | -
r_3166: PI 4-P phosphatase (1-18:0, 2-18:1), ER membrane | H2O + 1-phosphatidyl-1D-myo-inositol 4-phosphate (1-18:0, 2-18:1) -> 2 H+ + phosphate + 1-phosphatidyl-1D-myo-inositol (1-18:0, 2-18:1) | cytoplasm | - | SAC1 | -
r_3167: PI 4-P phosphatase (1-18:1, 2-18:1), ER membrane | H2O + 1-phosphatidyl-1D-myo-inositol 4-phosphate (1-18:1, 2-18:1) -> 2 H+ + phosphate + 1-phosphatidyl-1D-myo-inositol (1-18:1, 2-18:1) | cytoplasm | - | SAC1 | -
r_3168: PI 4-P phosphatase (1-16:0, 2-16:1), Golgi membrane | H2O + 1-phosphatidyl-1D-myo-inositol 4-phosphate (1-16:0, 2-16:1) -> phosphate + 2 H+ + 1-phosphatidyl-1D-myo-inositol (1-16:0, 2-16:1) | cytoplasm | - | SAC1 | -
r_3169: PI 4-P phosphatase (1-16:1, 2-16:1), Golgi membrane | H2O + 1-phosphatidyl-1D-myo-inositol 4-phosphate (1-16:1, 2-16:1) -> phosphate + 2 H+ + 1-phosphatidyl-1D-myo-inositol (1-16:1, 2-16:1) | cytoplasm | - | SAC1 | -
r_3170: PI 4-P phosphatase (1-18:0, 2-16:1), Golgi membrane | H2O + 1-phosphatidyl-1D-myo-inositol 4-phosphate (1-18:0, 2-16:1) -> phosphate + 2 H+ + 1-phosphatidyl-1D-myo-inositol (1-18:0, 2-16:1) | cytoplasm | - | SAC1 | -
r_3171: PI 4-P phosphatase (1-18:1, 2-16:1), Golgi membrane | H2O + 1-phosphatidyl-1D-myo-inositol 4-phosphate (1-18:1, 2-16:1) -> phosphate + 2 H+ + 1-phosphatidyl-1D-myo-inositol (1-18:1, 2-16:1) | cytoplasm | - | SAC1 | -
r_3172: PI 4-P phosphatase (1-16:0, 2-18:1), Golgi membrane | H2O + 1-phosphatidyl-1D-myo-inositol 4-phosphate (1-16:0, 2-18:1) -> phosphate + 2 H+ + 1-phosphatidyl-1D-myo-inositol (1-16:0, 2-18:1) | cytoplasm | - | SAC1 | -
r_3173: PI 4-P phosphatase (1-16:1, 2-18:1), Golgi membrane | H2O + 1-phosphatidyl-1D-myo-inositol 4-phosphate (1-16:1, 2-18:1) -> phosphate + 2 H+ + 1-phosphatidyl-1D-myo-inositol (1-16:1, 2-18:1) | cytoplasm | - | SAC1 | -
r_3174: PI 4-P phosphatase (1-18:0, 2-18:1), Golgi membrane | H2O + 1-phosphatidyl-1D-myo-inositol 4-phosphate (1-18:0, 2-18:1) -> phosphate + 2 H+ + 1-phosphatidyl-1D-myo-inositol (1-18:0, 2-18:1) | cytoplasm | - | SAC1 | -
r_3175: PI 4-P phosphatase (1-18:1, 2-18:1), Golgi membrane | H2O + 1-phosphatidyl-1D-myo-inositol 4-phosphate (1-18:1, 2-18:1) -> phosphate + 2 H+ + 1-phosphatidyl-1D-myo-inositol (1-18:1, 2-18:1) | cytoplasm | - | SAC1 | -
r_3176: PI 3,5-P2 phosphatase (1-16:0, 2-16:1), cell envelope | H2O + 1-phosphatidyl-1D-myo-inositol 3,5-bisphosphate (1-16:0, 2-16:1) -> 2 H+ + 1-phosphatidyl-1D-myo-inositol 3-phosphate (1-16:0, 2-16:1) + phosphate | cytoplasm | - | INP52 or INP53 | -
r_3112: PI 3-P phosphatase (1-16:0, 2-16:1), cell envelope | H2O + 1-phosphatidyl-1D-myo-inositol 3-phosphate (1-16:0, 2-16:1) -> 2 H+ + 1-phosphatidyl-1D-myo-inositol (1-16:0, 2-16:1) + phosphate | cytoplasm | - | INP52 or INP53 | -
r_2820: phosphatidylinositol 4-kinase (1-16:0, 2-16:1), cell envelope | H+ + ATP + 1-phosphatidyl-1D-myo-inositol (1-16:0, 2-16:1) -> ADP + 1-phosphatidyl-1D-myo-inositol 4-phosphate (1-16:0, 2-16:1) | cytoplasm | - | LSB6 or STT4 | -
r_2868: PI 4-P 5-kinase (1-16:0, 2-16:1), cell envelope | H+ + ATP + 1-phosphatidyl-1D-myo-inositol 4-phosphate (1-16:0, 2-16:1) -> ADP + 1-phosphatidyl-1D-myo-inositol 4,5-bisphosphate (1-16:0, 2-16:1) | cytoplasm | - | MSS4 | -
r_3192: PI 4,5-P2 phosphatase (1-16:0, 2-16:1), cell envelope | 1-phosphatidyl-1D-myo-inositol 4,5-bisphosphate (1-16:0, 2-16:1) + H2O -> 2 H+ + 1-phosphatidyl-1D-myo-inositol 4-phosphate (1-16:0, 2-16:1) + phosphate | cytoplasm | - | INP51 or INP52 or INP53 | -
r_3144: PI 4-P phosphatase (1-16:0, 2-16:1), cell envelope | 1-phosphatidyl-1D-myo-inositol 4-phosphate (1-16:0, 2-16:1) + H2O -> 2 H+ + 1-phosphatidyl-1D-myo-inositol (1-16:0, 2-16:1) + phosphate | cytoplasm | - | INP52 or INP53 | -
r_3177: PI 3,5-P2 phosphatase (1-16:1, 2-16:1), cell envelope | H2O + 1-phosphatidyl-1D-myo-inositol 3,5-bisphosphate (1-16:1, 2-16:1) -> 2 H+ + phosphate + 1-phosphatidyl-1D-myo-inositol 3-phosphate (1-16:1, 2-16:1) | cytoplasm | - | INP52 or INP53 | -
r_3113: PI 3-P phosphatase (1-16:1, 2-16:1), cell envelope | H2O + 1-phosphatidyl-1D-myo-inositol 3-phosphate (1-16:1, 2-16:1) -> 2 H+ + 1-phosphatidyl-1D-myo-inositol (1-16:1, 2-16:1) + phosphate | cytoplasm | - | INP52 or INP53 | -
r_2821: phosphatidylinositol 4-kinase (1-16:1, 2-16:1), cell envelope | H+ + ATP + 1-phosphatidyl-1D-myo-inositol (1-16:1, 2-16:1) -> ADP + 1-phosphatidyl-1D-myo-inositol 4-phosphate (1-16:1, 2-16:1) | cytoplasm | - | LSB6 or STT4 | -
r_2869: PI 4-P 5-kinase (1-16:1, 2-16:1), cell envelope | H+ + ATP + 1-phosphatidyl-1D-myo-inositol 4-phosphate (1-16:1, 2-16:1) -> ADP + 1-phosphatidyl-1D-myo-inositol 4,5-bisphosphate (1-16:1, 2-16:1) | cytoplasm | - | MSS4 | -
r_3193: PI 4,5-P2 phosphatase (1-16:1, 2-16:1), cell envelope | 1-phosphatidyl-1D-myo-inositol 4,5-bisphosphate (1-16:1, 2-16:1) + H2O -> 2 H+ + 1-phosphatidyl-1D-myo-inositol 4-phosphate (1-16:1, 2-16:1) + phosphate | cytoplasm | - | INP51 or INP52 or INP53 | -
r_3145: PI 4-P phosphatase (1-16:1, 2-16:1), cell envelope | 1-phosphatidyl-1D-myo-inositol 4-phosphate (1-16:1, 2-16:1) + H2O -> 2 H+ + 1-phosphatidyl-1D-myo-inositol (1-16:1, 2-16:1) + phosphate | cytoplasm | - | INP52 or INP53 | -
r_3178: PI 3,5-P2 phosphatase (1-18:0, 2-16:1), cell envelope | H2O + 1-phosphatidyl-1D-myo-inositol 3,5-bisphosphate (1-18:0, 2-16:1) -> 2 H+ + phosphate + 1-phosphatidyl-1D-myo-inositol 3-phosphate (1-18:0, 2-16:1) | cytoplasm | - | INP52 or INP53 | -
r_3114: PI 3-P phosphatase (1-18:0, 2-16:1), cell envelope | H2O + 1-phosphatidyl-1D-myo-inositol 3-phosphate (1-18:0, 2-16:1) -> 2 H+ + 1-phosphatidyl-1D-myo-inositol (1-18:0, 2-16:1) + phosphate | cytoplasm | - | INP52 or INP53 | -
r_2822: phosphatidylinositol 4-kinase (1-18:0, 2-16:1), cell envelope | H+ + ATP + 1-phosphatidyl-1D-myo-inositol (1-18:0, 2-16:1) -> ADP + 1-phosphatidyl-1D-myo-inositol 4-phosphate (1-18:0, 2-16:1) | cytoplasm | - | LSB6 or STT4 | -
r_2870: PI 4-P 5-kinase (1-18:0, 2-16:1), cell envelope | H+ + ATP + 1-phosphatidyl-1D-myo-inositol 4-phosphate (1-18:0, 2-16:1) -> ADP + 1-phosphatidyl-1D-myo-inositol 4,5-bisphosphate (1-18:0, 2-16:1) | cytoplasm | - | MSS4 | -
r_3194: PI 4,5-P2 phosphatase (1-18:0, 2-16:1), cell envelope | 1-phosphatidyl-1D-myo-inositol 4,5-bisphosphate (1-18:0, 2-16:1) + H2O -> 2 H+ + 1-phosphatidyl-1D-myo-inositol 4-phosphate (1-18:0, 2-16:1) + phosphate | cytoplasm | - | INP51 or INP52 or INP53 | -
r_3146: PI 4-P phosphatase (1-18:0, 2-16:1), cell envelope | 1-phosphatidyl-1D-myo-inositol 4-phosphate (1-18:0, 2-16:1) + H2O -> 2 H+ + 1-phosphatidyl-1D-myo-inositol (1-18:0, 2-16:1) + phosphate | cytoplasm | - | INP52 or INP53 | -
r_3179: PI 3,5-P2 phosphatase (1-18:1, 2-16:1), cell envelope | H2O + 1-phosphatidyl-1D-myo-inositol 3,5-bisphosphate (1-18:1, 2-16:1) -> 2 H+ + phosphate + 1-phosphatidyl-1D-myo-inositol 3-phosphate (1-18:1, 2-16:1) | cytoplasm | - | INP52 or INP53 | -
r_3115: PI 3-P phosphatase (1-18:1, 2-16:1), cell envelope | H2O + 1-phosphatidyl-1D-myo-inositol 3-phosphate (1-18:1, 2-16:1) -> 2 H+ + 1-phosphatidyl-1D-myo-inositol (1-18:1, 2-16:1) + phosphate | cytoplasm | - | INP52 or INP53 | -
r_2823: phosphatidylinositol 4-kinase (1-18:1, 2-16:1), cell envelope | H+ + ATP + 1-phosphatidyl-1D-myo-inositol (1-18:1, 2-16:1) -> ADP + 1-phosphatidyl-1D-myo-inositol 4-phosphate (1-18:1, 2-16:1) | cytoplasm | - | LSB6 or STT4 | -
r_2871: PI 4-P 5-kinase (1-18:1, 2-16:1), cell envelope | H+ + ATP + 1-phosphatidyl-1D-myo-inositol 4-phosphate (1-18:1, 2-16:1) -> ADP + 1-phosphatidyl-1D-myo-inositol 4,5-bisphosphate (1-18:1, 2-16:1) | cytoplasm | - | MSS4 | -
r_3195: PI 4,5-P2 phosphatase (1-18:1, 2-16:1), cell envelope | 1-phosphatidyl-1D-myo-inositol 4,5-bisphosphate (1-18:1, 2-16:1) + H2O -> 2 H+ + 1-phosphatidyl-1D-myo-inositol 4-phosphate (1-18:1, 2-16:1) + phosphate | cytoplasm | - | INP51 or INP52 or INP53 | -
r_3147: PI 4-P phosphatase (1-18:1, 2-16:1), cell envelope | 1-phosphatidyl-1D-myo-inositol 4-phosphate (1-18:1, 2-16:1) + H2O -> 2 H+ + 1-phosphatidyl-1D-myo-inositol (1-18:1, 2-16:1) + phosphate | cytoplasm | - | INP52 or INP53 | -
r_3180: PI 3,5-P2 phosphatase (1-16:0, 2-18:1), cell envelope | H2O + 1-phosphatidyl-1D-myo-inositol 3,5-bisphosphate (1-16:0, 2-18:1) -> 2 H+ + phosphate + 1-phosphatidyl-1D-myo-inositol 3-phosphate (1-16:0, 2-18:1) | cytoplasm | - | INP52 or INP53 | -
r_3116: PI 3-P phosphatase (1-16:0, 2-18:1), cell envelope | H2O + 1-phosphatidyl-1D-myo-inositol 3-phosphate (1-16:0, 2-18:1) -> 2 H+ + 1-phosphatidyl-1D-myo-inositol (1-16:0, 2-18:1) + phosphate | cytoplasm | - | INP52 or INP53 | -
r_2824: phosphatidylinositol 4-kinase (1-16:0, 2-18:1), cell envelope | H+ + ATP + 1-phosphatidyl-1D-myo-inositol (1-16:0, 2-18:1) -> ADP + 1-phosphatidyl-1D-myo-inositol 4-phosphate (1-16:0, 2-18:1) | cytoplasm | - | LSB6 or STT4 | -
r_2872: PI 4-P 5-kinase (1-16:0, 2-18:1), cell envelope | H+ + ATP + 1-phosphatidyl-1D-myo-inositol 4-phosphate (1-16:0, 2-18:1) -> ADP + 1-phosphatidyl-1D-myo-inositol 4,5-bisphosphate (1-16:0, 2-18:1) | cytoplasm | - | MSS4 | -
r_3196: PI 4,5-P2 phosphatase (1-16:0, 2-18:1), cell envelope | 1-phosphatidyl-1D-myo-inositol 4,5-bisphosphate (1-16:0, 2-18:1) + H2O -> 2 H+ + 1-phosphatidyl-1D-myo-inositol 4-phosphate (1-16:0, 2-18:1) + phosphate | cytoplasm | - | INP51 or INP52 or INP53 | -
r_3148: PI 4-P phosphatase (1-16:0, 2-18:1), cell envelope | 1-phosphatidyl-1D-myo-inositol 4-phosphate (1-16:0, 2-18:1) + H2O -> 2 H+ + 1-phosphatidyl-1D-myo-inositol (1-16:0, 2-18:1) + phosphate | cytoplasm | - | INP52 or INP53 | -
r_3181: PI 3,5-P2 phosphatase (1-16:1, 2-18:1), cell envelope | H2O + 1-phosphatidyl-1D-myo-inositol 3,5-bisphosphate (1-16:1, 2-18:1) -> 2 H+ + phosphate + 1-phosphatidyl-1D-myo-inositol 3-phosphate (1-16:1, 2-18:1) | cytoplasm | - | INP52 or INP53 | -
r_3117: PI 3-P phosphatase (1-16:1, 2-18:1), cell envelope | H2O + 1-phosphatidyl-1D-myo-inositol 3-phosphate (1-16:1, 2-18:1) -> 2 H+ + 1-phosphatidyl-1D-myo-inositol (1-16:1, 2-18:1) + phosphate | cytoplasm | - | INP52 or INP53 | -
r_2825: phosphatidylinositol 4-kinase (1-16:1, 2-18:1), cell envelope | H+ + ATP + 1-phosphatidyl-1D-myo-inositol (1-16:1, 2-18:1) -> ADP + 1-phosphatidyl-1D-myo-inositol 4-phosphate (1-16:1, 2-18:1) | cytoplasm | - | LSB6 or STT4 | -
r_2873: PI 4-P 5-kinase (1-16:1, 2-18:1), cell envelope | H+ + ATP + 1-phosphatidyl-1D-myo-inositol 4-phosphate (1-16:1, 2-18:1) -> ADP + 1-phosphatidyl-1D-myo-inositol 4,5-bisphosphate (1-16:1, 2-18:1) | cytoplasm | - | MSS4 | -
r_3197: PI 4,5-P2 phosphatase (1-16:1, 2-18:1), cell envelope | 1-phosphatidyl-1D-myo-inositol 4,5-bisphosphate (1-16:1, 2-18:1) + H2O -> 2 H+ + 1-phosphatidyl-1D-myo-inositol 4-phosphate (1-16:1, 2-18:1) + phosphate | cytoplasm | - | INP51 or INP52 or INP53 | -
r_3149: PI 4-P phosphatase (1-16:1, 2-18:1), cell envelope | 1-phosphatidyl-1D-myo-inositol 4-phosphate (1-16:1, 2-18:1) + H2O -> 2 H+ + 1-phosphatidyl-1D-myo-inositol (1-16:1, 2-18:1) + phosphate | cytoplasm | - | INP52 or INP53 | -
r_3182: PI 3,5-P2 phosphatase (1-18:0, 2-18:1), cell envelope | H2O + 1-phosphatidyl-1D-myo-inositol 3,5-bisphosphate (1-18:0, 2-18:1) -> 2 H+ + phosphate + 1-phosphatidyl-1D-myo-inositol 3-phosphate (1-18:0, 2-18:1) | cytoplasm | - | INP52 or INP53 | -
r_3118: PI 3-P phosphatase (1-18:0, 2-18:1), cell envelope | H2O + 1-phosphatidyl-1D-myo-inositol 3-phosphate (1-18:0, 2-18:1) -> 2 H+ + 1-phosphatidyl-1D-myo-inositol (1-18:0, 2-18:1) + phosphate | cytoplasm | - | INP52 or INP53 | -
r_2826: phosphatidylinositol 4-kinase (1-18:0, 2-18:1), cell envelope | H+ + ATP + 1-phosphatidyl-1D-myo-inositol (1-18:0, 2-18:1) -> ADP + 1-phosphatidyl-1D-myo-inositol 4-phosphate (1-18:0, 2-18:1) | cytoplasm | - | LSB6 or STT4 | -
r_2874: PI 4-P 5-kinase (1-18:0, 2-18:1), cell envelope | H+ + ATP + 1-phosphatidyl-1D-myo-inositol 4-phosphate (1-18:0, 2-18:1) -> ADP + 1-phosphatidyl-1D-myo-inositol 4,5-bisphosphate (1-18:0, 2-18:1) | cytoplasm | - | MSS4 | -
r_3198: PI 4,5-P2 phosphatase (1-18:0, 2-18:1), cell envelope | 1-phosphatidyl-1D-myo-inositol 4,5-bisphosphate (1-18:0, 2-18:1) + H2O -> 2 H+ + 1-phosphatidyl-1D-myo-inositol 4-phosphate (1-18:0, 2-18:1) + phosphate | cytoplasm | - | INP51 or INP52 or INP53 | -
r_3150: PI 4-P phosphatase (1-18:0, 2-18:1), cell envelope | 1-phosphatidyl-1D-myo-inositol 4-phosphate (1-18:0, 2-18:1) + H2O -> 2 H+ + 1-phosphatidyl-1D-myo-inositol (1-18:0, 2-18:1) + phosphate | cytoplasm | - | INP52 or INP53 | -
r_3183: PI 3,5-P2 phosphatase (1-18:1, 2-18:1), cell envelope | H2O + 1-phosphatidyl-1D-myo-inositol 3,5-bisphosphate (1-18:1, 2-18:1) -> 2 H+ + phosphate + 1-phosphatidyl-1D-myo-inositol 3-phosphate (1-18:1, 2-18:1) | cytoplasm | - | INP52 or INP53 | -
r_3119: PI 3-P phosphatase (1-18:1, 2-18:1), cell envelope | H2O + 1-phosphatidyl-1D-myo-inositol 3-phosphate (1-18:1, 2-18:1) -> 2 H+ + 1-phosphatidyl-1D-myo-inositol (1-18:1, 2-18:1) + phosphate | cytoplasm | - | INP52 or INP53 | -
r_2827: phosphatidylinositol 4-kinase (1-18:1, 2-18:1), cell envelope | H+ + ATP + 1-phosphatidyl-1D-myo-inositol (1-18:1, 2-18:1) -> ADP + 1-phosphatidyl-1D-myo-inositol 4-phosphate (1-18:1, 2-18:1) | cytoplasm | - | LSB6 or STT4 | -
r_2875: PI 4-P 5-kinase (1-18:1, 2-18:1), cell envelope | H+ + ATP + 1-phosphatidyl-1D-myo-inositol 4-phosphate (1-18:1, 2-18:1) -> ADP + 1-phosphatidyl-1D-myo-inositol 4,5-bisphosphate (1-18:1, 2-18:1) | cytoplasm | - | MSS4 | -
r_3199: PI 4,5-P2 phosphatase (1-18:1, 2-18:1), cell envelope | 1-phosphatidyl-1D-myo-inositol 4,5-bisphosphate (1-18:1, 2-18:1) + H2O -> 2 H+ + 1-phosphatidyl-1D-myo-inositol 4-phosphate (1-18:1, 2-18:1) + phosphate | cytoplasm | - | INP51 or INP52 or INP53 | -
r_3151: PI 4-P phosphatase (1-18:1, 2-18:1), cell envelope | 1-phosphatidyl-1D-myo-inositol 4-phosphate (1-18:1, 2-18:1) + H2O -> 2 H+ + 1-phosphatidyl-1D-myo-inositol (1-18:1, 2-18:1) + phosphate | cytoplasm | - | INP52 or INP53 | -
r_3184: PI 3,5-P2 phosphatase (1-16:0, 2-16:1), cytoplasm | H2O + 1-phosphatidyl-1D-myo-inositol 3,5-bisphosphate (1-16:0, 2-16:1) -> 2 H+ + phosphate + 1-phosphatidyl-1D-myo-inositol 3-phosphate (1-16:0, 2-16:1) | cytoplasm | - | INP52 or INP53 | -
r_3120: PI 3-P phosphatase (1-16:0, 2-16:1), cytoplasm | H2O + 1-phosphatidyl-1D-myo-inositol 3-phosphate (1-16:0, 2-16:1) -> 2 H+ + phosphate + 1-phosphatidyl-1D-myo-inositol (1-16:0, 2-16:1) | cytoplasm | - | YMR1 or INP52 or INP53 | -
r_3185: PI 3,5-P2 phosphatase (1-16:1, 2-16:1), cytoplasm | H2O + 1-phosphatidyl-1D-myo-inositol 3,5-bisphosphate (1-16:1, 2-16:1) -> 2 H+ + phosphate + 1-phosphatidyl-1D-myo-inositol 3-phosphate (1-16:1, 2-16:1) | cytoplasm | - | INP52 or INP53 | -
r_3121: PI 3-P phosphatase (1-16:1, 2-16:1), cytoplasm | H2O + 1-phosphatidyl-1D-myo-inositol 3-phosphate (1-16:1, 2-16:1) -> 2 H+ + phosphate + 1-phosphatidyl-1D-myo-inositol (1-16:1, 2-16:1) | cytoplasm | - | YMR1 or INP52 or INP53 | -
r_3186: PI 3,5-P2 phosphatase (1-18:0, 2-16:1), cytoplasm | H2O + 1-phosphatidyl-1D-myo-inositol 3,5-bisphosphate (1-18:0, 2-16:1) -> 2 H+ + phosphate + 1-phosphatidyl-1D-myo-inositol 3-phosphate (1-18:0, 2-16:1) | cytoplasm | - | INP52 or INP53 | -
r_3122: PI 3-P phosphatase (1-18:0, 2-16:1), cytoplasm | H2O + 1-phosphatidyl-1D-myo-inositol 3-phosphate (1-18:0, 2-16:1) -> 2 H+ + phosphate + 1-phosphatidyl-1D-myo-inositol (1-18:0, 2-16:1) | cytoplasm | - | YMR1 or INP52 or INP53 | -
r_3187: PI 3,5-P2 phosphatase (1-18:1, 2-16:1), cytoplasm | H2O + 1-phosphatidyl-1D-myo-inositol 3,5-bisphosphate (1-18:1, 2-16:1) -> 2 H+ + phosphate + 1-phosphatidyl-1D-myo-inositol 3-phosphate (1-18:1, 2-16:1) | cytoplasm | - | INP52 or INP53 | -
r_3123: PI 3-P phosphatase (1-18:1, 2-16:1), cytoplasm | H2O + 1-phosphatidyl-1D-myo-inositol 3-phosphate (1-18:1, 2-16:1) -> 2 H+ + phosphate + 1-phosphatidyl-1D-myo-inositol (1-18:1, 2-16:1) | cytoplasm | - | YMR1 or INP52 or INP53 | -
r_3188: PI 3,5-P2 phosphatase (1-16:0, 2-18:1), cytoplasm | H2O + 1-phosphatidyl-1D-myo-inositol 3,5-bisphosphate (1-16:0, 2-18:1) -> 2 H+ + phosphate + 1-phosphatidyl-1D-myo-inositol 3-phosphate (1-16:0, 2-18:1) | cytoplasm | - | INP52 or INP53 | -
r_3124: PI 3-P phosphatase (1-16:0, 2-18:1), cytoplasm | H2O + 1-phosphatidyl-1D-myo-inositol 3-phosphate (1-16:0, 2-18:1) -> 2 H+ + phosphate + 1-phosphatidyl-1D-myo-inositol (1-16:0, 2-18:1) | cytoplasm | - | YMR1 or INP52 or INP53 | -
r_3189: PI 3,5-P2 phosphatase (1-16:1, 2-18:1), cytoplasm | H2O + 1-phosphatidyl-1D-myo-inositol 3,5-bisphosphate (1-16:1, 2-18:1) -> 2 H+ + phosphate + 1-phosphatidyl-1D-myo-inositol 3-phosphate (1-16:1, 2-18:1) | cytoplasm | - | INP52 or INP53 | -
r_3125: PI 3-P phosphatase (1-16:1, 2-18:1), cytoplasm | H2O + 1-phosphatidyl-1D-myo-inositol 3-phosphate (1-16:1, 2-18:1) -> 2 H+ + phosphate + 1-phosphatidyl-1D-myo-inositol (1-16:1, 2-18:1) | cytoplasm | - | YMR1 or INP52 or INP53 | -
r_3190: PI 3,5-P2 phosphatase (1-18:0, 2-18:1), cytoplasm | H2O + 1-phosphatidyl-1D-myo-inositol 3,5-bisphosphate (1-18:0, 2-18:1) -> 2 H+ + phosphate + 1-phosphatidyl-1D-myo-inositol 3-phosphate (1-18:0, 2-18:1) | cytoplasm | - | INP52 or INP53 | -
r_3126: PI 3-P phosphatase (1-18:0, 2-18:1), cytoplasm | H2O + 1-phosphatidyl-1D-myo-inositol 3-phosphate (1-18:0, 2-18:1) -> 2 H+ + phosphate + 1-phosphatidyl-1D-myo-inositol (1-18:0, 2-18:1) | cytoplasm | - | YMR1 or INP52 or INP53 | -
r_3191: PI 3,5-P2 phosphatase (1-18:1, 2-18:1), cytoplasm | H2O + 1-phosphatidyl-1D-myo-inositol 3,5-bisphosphate (1-18:1, 2-18:1) -> 2 H+ + phosphate + 1-phosphatidyl-1D-myo-inositol 3-phosphate (1-18:1, 2-18:1) | cytoplasm | - | INP52 or INP53 | -
r_3127: PI 3-P phosphatase (1-18:1, 2-18:1), cytoplasm | H2O + 1-phosphatidyl-1D-myo-inositol 3-phosphate (1-18:1, 2-18:1) -> 2 H+ + phosphate + 1-phosphatidyl-1D-myo-inositol (1-18:1, 2-18:1) | cytoplasm | - | YMR1 or INP52 or INP53 | -
r_3200: PI 4,5-P2 phosphatase (1-16:0, 2-16:1), cytoplasm | H2O + 1-phosphatidyl-1D-myo-inositol 4,5-bisphosphate (1-16:0, 2-16:1) -> 2 H+ + phosphate + 1-phosphatidyl-1D-myo-inositol 4-phosphate (1-16:0, 2-16:1) | cytoplasm | - | INP51 or INP52 or INP53 | -
r_3152: PI 4-P phosphatase (1-16:0, 2-16:1), cytoplasm | H2O + 1-phosphatidyl-1D-myo-inositol 4-phosphate (1-16:0, 2-16:1) -> 2 H+ + phosphate + 1-phosphatidyl-1D-myo-inositol (1-16:0, 2-16:1) | cytoplasm | - | INP52 or INP53 | -
r_3201: PI 4,5-P2 phosphatase (1-16:1, 2-16:1), cytoplasm | H2O + 1-phosphatidyl-1D-myo-inositol 4,5-bisphosphate (1-16:1, 2-16:1) -> 2 H+ + phosphate + 1-phosphatidyl-1D-myo-inositol 4-phosphate (1-16:1, 2-16:1) | cytoplasm | - | INP51 or INP52 or INP53 | -
r_3153: PI 4-P phosphatase (1-16:1, 2-16:1), cytoplasm | H2O + 1-phosphatidyl-1D-myo-inositol 4-phosphate (1-16:1, 2-16:1) -> 2 H+ + phosphate + 1-phosphatidyl-1D-myo-inositol (1-16:1, 2-16:1) | cytoplasm | - | INP52 or INP53 | -
r_3202: PI 4,5-P2 phosphatase (1-18:0, 2-16:1), cytoplasm | H2O + 1-phosphatidyl-1D-myo-inositol 4,5-bisphosphate (1-18:0, 2-16:1) -> 2 H+ + phosphate + 1-phosphatidyl-1D-myo-inositol 4-phosphate (1-18:0, 2-16:1) | cytoplasm | - | INP51 or INP52 or INP53 | -
r_3154: PI 4-P phosphatase (1-18:0, 2-16:1), cytoplasm | H2O + 1-phosphatidyl-1D-myo-inositol 4-phosphate (1-18:0, 2-16:1) -> 2 H+ + phosphate + 1-phosphatidyl-1D-myo-inositol (1-18:0, 2-16:1) | cytoplasm | - | INP52 or INP53 | -
r_3203: PI 4,5-P2 phosphatase (1-18:1, 2-16:1), cytoplasm | H2O + 1-phosphatidyl-1D-myo-inositol 4,5-bisphosphate (1-18:1, 2-16:1) -> 2 H+ + phosphate + 1-phosphatidyl-1D-myo-inositol 4-phosphate (1-18:1, 2-16:1) | cytoplasm | - | INP51 or INP52 or INP53 | -
r_3155: PI 4-P phosphatase (1-18:1, 2-16:1), cytoplasm | H2O + 1-phosphatidyl-1D-myo-inositol 4-phosphate (1-18:1, 2-16:1) -> 2 H+ + phosphate + 1-phosphatidyl-1D-myo-inositol (1-18:1, 2-16:1) | cytoplasm | - | INP52 or INP53 | -
r_3204: PI 4,5-P2 phosphatase (1-16:0, 2-18:1), cytoplasm | H2O + 1-phosphatidyl-1D-myo-inositol 4,5-bisphosphate (1-16:0, 2-18:1) -> 2 H+ + phosphate + 1-phosphatidyl-1D-myo-inositol 4-phosphate (1-16:0, 2-18:1) | cytoplasm | - | INP51 or INP52 or INP53 | -
r_3156: PI 4-P phosphatase (1-16:0, 2-18:1), cytoplasm | H2O + 1-phosphatidyl-1D-myo-inositol 4-phosphate (1-16:0, 2-18:1) -> 2 H+ + phosphate + 1-phosphatidyl-1D-myo-inositol (1-16:0, 2-18:1) | cytoplasm | - | INP52 or INP53 | -
r_3205: PI 4,5-P2 phosphatase (1-16:1, 2-18:1), cytoplasm | H2O + 1-phosphatidyl-1D-myo-inositol 4,5-bisphosphate (1-16:1, 2-18:1) -> 2 H+ + phosphate + 1-phosphatidyl-1D-myo-inositol 4-phosphate (1-16:1, 2-18:1) | cytoplasm | - | INP51 or INP52 or INP53 | -
r_3157: PI 4-P phosphatase (1-16:1, 2-18:1), cytoplasm | H2O + 1-phosphatidyl-1D-myo-inositol 4-phosphate (1-16:1, 2-18:1) -> 2 H+ + phosphate + 1-phosphatidyl-1D-myo-inositol (1-16:1, 2-18:1) | cytoplasm | - | INP52 or INP53 | -
r_3206: PI 4,5-P2 phosphatase (1-18:0, 2-18:1), cytoplasm | H2O + 1-phosphatidyl-1D-myo-inositol 4,5-bisphosphate (1-18:0, 2-18:1) -> 2 H+ + phosphate + 1-phosphatidyl-1D-myo-inositol 4-phosphate (1-18:0, 2-18:1) | cytoplasm | - | INP51 or INP52 or INP53 | -
r_3158: PI 4-P phosphatase (1-18:0, 2-18:1), cytoplasm | H2O + 1-phosphatidyl-1D-myo-inositol 4-phosphate (1-18:0, 2-18:1) -> 2 H+ + phosphate + 1-phosphatidyl-1D-myo-inositol (1-18:0, 2-18:1) | cytoplasm | - | INP52 or INP53 | -
r_3207: PI 4,5-P2 phosphatase (1-18:1, 2-18:1), cytoplasm | H2O + 1-phosphatidyl-1D-myo-inositol 4,5-bisphosphate (1-18:1, 2-18:1) -> 2 H+ + phosphate + 1-phosphatidyl-1D-myo-inositol 4-phosphate (1-18:1, 2-18:1) | cytoplasm | - | INP51 or INP52 or INP53 | -
r_3159: PI 4-P phosphatase (1-18:1, 2-18:1), cytoplasm | H2O + 1-phosphatidyl-1D-myo-inositol 4-phosphate (1-18:1, 2-18:1) -> 2 H+ + phosphate + 1-phosphatidyl-1D-myo-inositol (1-18:1, 2-18:1) | cytoplasm | - | INP52 or INP53 | -

Genes: VIP1, DDP1, IPK1, INM2, INM1, INO1, PIS1, LSB6, STT4, MSS4, INP52, INP53, YMR1, SAC1, INP51